One subsystem of AGORA2 Escherichia coli DEC3C, a genome-scale metabolic model of Escherichia coli DEC3C, version 2.01: 20 reactions and 17 genes.

- Glyceraldehyde 3-phosphate + H+ + Pyruvate -> CO2 + 1-deoxy-D-xylulose 5-phosphate in the cytosol. 1-deoxy-D-xylulose 5-phosphate synthase (EC 4.1.3.37), encoded by 868145.3.623.peg.
- 1-deoxy-D-xylulose 5-phosphate + H+ + NADPH <-> 2-C-methyl-D-erythritol 4-phosphate + NADP+ in the cytosol. 1-deoxy-D-xylulose reductoisomerase, reversible (EC 1.1.1.267), encoded by BC35_RS23130 or WP_000811924.1.
- 2-C-methyl-D-erythritol 4-phosphate + CTP + H+ -> 4-(cytidine 5-diphospho)-2-C-methyl-D-erythritol + Diphosphate in the cytosol. 2-C-methyl-D-erythritol 4-phosphate cytidylyltransferase (EC 2.7.7.60), encoded by WP_000246158.1 or BC35_RS07915.
- 4-(cytidine 5-diphospho)-2-C-methyl-D-erythritol + ATP -> 2-phospho-4-(cytidine 5-diphospho)-2-C-methyl-D-erythritol + ADP + H+ in the cytosol. 4-(cytidine 5-diphospho)-2-C-methyl-D-erythritol kinase (EC 2.7.1.148), encoded by BC35_RS15980.
- 2-phospho-4-(cytidine 5-diphospho)-2-C-methyl-D-erythritol -> 2-C-methyl-D-erythritol 2,4-cyclodiphosphate + CMP in the cytosol. 2-C-methyl-D-erythritol 2,4-cyclodiphosphate synthase (EC 4.6.1.12), encoded by BC35_RS07920 or WP_001219242.1.
- 2-C-methyl-D-erythritol 2,4-cyclodiphosphate + NADH -> 1-hydroxy-2-methyl-2-(E)-butenyl 4-diphosphate + H2O + NAD+ in the cytosol. 2C-methyl-D-erythritol 2,4 cyclodiphosphate dehydratase (EC 1.17.7.1), encoded by BC35_RS08790.
- 1-hydroxy-2-methyl-2-(E)-butenyl 4-diphosphate + H+ + NADH -> Dimethylallyl diphosphate + H2O + NAD+ in the cytosol. 1-hydroxy-2-methyl-2-(E)-butenyl 4-diphosphate reductase (dmpp) (EC 1.17.1.2), encoded by WP_001166395.1 or BC35_RS23820.
- Aspulvinone E + 2 Dimethylallyl diphosphate <-> Aspulvinone H + 2 Diphosphate in the cytosol. Dimethylallyl-diphosphate:aspulvinone-E dimethylallyltransferase, encoded by BC35_RS01090.
- 1-hydroxy-2-methyl-2-(E)-butenyl 4-diphosphate + H+ + NADPH <-> Dimethylallyl diphosphate + H2O + NADP+ in the cytosol. 4-hydroxy-3-methylbut-2-enyl diphosphate reductase (NADP), reversible (EC 1.17.1.2), encoded by WP_001166395.1 or BC35_RS23820.
- Dimethylallyl diphosphate + Leachianone G <-> Diphosphate + Sophoraflavanone G in the cytosol. dimethylallyl-diphosphate:leachianone-G 2-dimethylallyltransferase, encoded by BC35_RS00430.
- Dimethylallyl diphosphate + Naringenin <-> Flavaprenin + Diphosphate in the cytosol. dimethylallyl-diphosphate:naringenin 8-dimethylallyltransferase, encoded by BC35_RS01690.
- 1-hydroxy-2-methyl-2-(E)-butenyl 4-diphosphate + H+ + NADH -> H2O + Isopentenyl diphosphate + NAD+ in the cytosol. 1-hydroxy-2-methyl-2-(E)-butenyl 4-diphosphate reductase (ipdp) (EC 1.17.1.2), encoded by BC35_RS23820 or WP_001166395.1.
- 2-trans,6-trans,10-trans-geranylgeranyl diphosphate(3-) + Isopentenyl diphosphate -> all-trans-Pentaprenyl diphosphate + Diphosphate in the cytosol. geranylgeranyltranstransferase (EC 2.5.1.81), encoded by BC35_RS05665 or WP_001047341.1.
- Isopentenyl diphosphate + all-trans-Pentaprenyl diphosphate -> all-trans-Hexaprenyl diphosphate + Diphosphate in the cytosol. trans-pentaprenyltranstransferase (EC 2.5.1.90), encoded by BC35_RS05665 or WP_001047341.1.
- all-trans-Hexaprenyl diphosphate + Isopentenyl diphosphate -> all-trans-Heptaprenyl diphosphate + Diphosphate in the cytosol. trans-hexaprenyltranstransferase (EC 2.5.1.30), encoded by WP_001047341.1 or BC35_RS05665.
- all-trans-Heptaprenyl diphosphate + Isopentenyl diphosphate -> all-trans-Octaprenyl diphosphate + Diphosphate in the cytosol. all-trans-Heptaprenyltransferase (EC 2.5.1.90), encoded by WP_001047341.1 or BC35_RS05665.
- Farnesyl diphosphate + 4 Isopentenyl diphosphate -> all-trans-Heptaprenyl diphosphate + 4 Diphosphate in the cytosol. prenyl transferase (EC 2.5.1.30), no gene assigned.
- 1-hydroxy-2-methyl-2-(E)-butenyl 4-diphosphate + H+ + NADPH -> H2O + Isopentenyl diphosphate + NADP+ in the cytosol. isopentenyl-diphosphateNAD(P)+ oxidoreductase (EC 1.17.1.2), encoded by WP_001166395.1 or BC35_RS23820.
- H2O + O2 + Prenyl-L-cysteine -> L-cysteine + Hydrogen peroxide + Prenal in the cytosol. S-prenyl-L-cysteine:oxygen oxidoreductase, encoded by WP_001301936.1.
- 4-hydroxybenzoate + all-trans-Nonaprenyl diphosphate; solanesyl diphosphate <-> Nonaprenyl-4-hydroxybenzoate + Diphosphate in the cytosol. solanesyl-diphosphate:4-hydroxybenzoate nonaprenyltransferase, encoded by BC35_RS01090.

Subsystem: Terpenoid backbone biosynthesis